One subsystem of BiGGr 562_13545, a genome-scale metabolic model of Escherichia coli (genome 562.13545): 301 reactions and 276 genes (part 1 of 2).
The model file names no subsystems; reactions are grouped by the subsystem or pathway that their identifiers have in BiGG, VMH, KEGG or MetaCyc, so a group may be only a fragment of its pathway.

reaction | equation | compartment | EC | gene rule | PMID
sucrose transport via PEP:Pyr  (periplasm) | phosphonatoenolpyruvate [cytosol] + sucrose [periplasm] => pyruvate [cytosol] + sucrose 6(F)-phosphate(2-) [cytosol] | several | - | NDEOHFAL_02506 and NDEOHFAL_02504 and NDEOHFAL_02505 and NDEOHFAL_02517 | -
pyruvate reversible transport via proton symport (periplasm) | hydron [periplasm] + pyruvate [periplasm] <=> hydron [cytosol] + pyruvate [cytosol] | several | - | - | -
2-oxoglutarate reversible transport via symport (periplasm) | 2-oxoglutarate(2-) [periplasm] + hydron [periplasm] <=> 2-oxoglutarate(2-) [cytosol] + hydron [cytosol] | several | - | NDEOHFAL_02673 | -
L-tryptophan reversible transport via proton symport (periplasm) | hydron [periplasm] + L-tryptophan zwitterion [periplasm] <=> hydron [cytosol] + L-tryptophan zwitterion [cytosol] | several | - | NDEOHFAL_03268 or NDEOHFAL_03842 or NDEOHFAL_00109 | -
L-tyrosine reversible transport via proton symport (periplasm) | hydron [periplasm] + L-tyrosine [periplasm] <=> hydron [cytosol] + L-tyrosine [cytosol] | several | - | NDEOHFAL_01967 or NDEOHFAL_00109 | -
Xanthosine transport via proton symport (periplasm) | hydron [periplasm] + xanthosine [periplasm] <=> hydron [cytosol] + xanthosine [cytosol] | several | - | NDEOHFAL_02494 | -
acetoacetate transport via proton symport  (periplasm) | acetoacetate [periplasm] + hydron [periplasm] <=> acetoacetate [cytosol] + hydron [cytosol] | several | - | NDEOHFAL_02312 | -
L-arabinose transport via proton symport (periplasm) | aldehydo-L-arabinose [periplasm] + hydron [periplasm] <=> aldehydo-L-arabinose [cytosol] + hydron [cytosol] | several | - | NDEOHFAL_02963 | -
L-arabinose transport via proton antiport (periplasm) | aldehydo-L-arabinose [cytosol] + hydron [periplasm] => aldehydo-L-arabinose [periplasm] + hydron [cytosol] | several | - | NDEOHFAL_01617 | -
L-arabinose transport via ABC system (periplasm) | aldehydo-L-arabinose [periplasm] + ATP(4-) [cytosol] + water [cytosol] => ADP(3-) [cytosol] + aldehydo-L-arabinose [cytosol] + hydron [cytosol] + hydrogenphosphate [cytosol] | several | 3.6.3.17 | NDEOHFAL_01959 and NDEOHFAL_01961 and NDEOHFAL_01960 | -
adenine transport via proton symport (reversible) (periplasm) | adenine [periplasm] + hydron [periplasm] <=> adenine [cytosol] + hydron [cytosol] | several | - | NDEOHFAL_03774 or NDEOHFAL_03847 or NDEOHFAL_03797 | -
allantoin transport in via proton symport (periplasm) | 1-(5-hydroxy-2-oxo-2,3-dihydroimidazol-4-yl)urea [periplasm] + hydron [periplasm] <=> 1-(5-hydroxy-2-oxo-2,3-dihydroimidazol-4-yl)urea [cytosol] + hydron [cytosol] | several | - | NDEOHFAL_00538 | -
L-asparagine reversible transport via proton symport (periplasm) | L-asparagine [periplasm] + hydron [periplasm] <=> L-asparagine [cytosol] + hydron [cytosol] | several | - | NDEOHFAL_01539 | -
D-galactarte transport via proton symport, reversible (periplasm) | galactarate(2-) [periplasm] + hydron [periplasm] <=> galactarate(2-) [cytosol] + hydron [cytosol] | several | - | NDEOHFAL_02897 or NDEOHFAL_03236 | -
acetate reversible transport via proton symport (periplasm) | acetate [periplasm] + hydron [periplasm] <=> acetate [cytosol] + hydron [cytosol] | several | - | NDEOHFAL_00009 | -
2-dehydro-3-deoxy-D-gluconate transport via proton symport, reversible (periplasm) | 2-dehydro-3-deoxy-D-gluconate [periplasm] + hydron [periplasm] <=> 2-dehydro-3-deoxy-D-gluconate [cytosol] + hydron [cytosol] | several | - | NDEOHFAL_04044 | -
Butyrate transport via proton symport, reversible (periplasm) | butyrate [periplasm] + hydron [periplasm] <=> butyrate [cytosol] + hydron [cytosol] | several | - | NDEOHFAL_02312 | -
L-carnitine outward transport (H+ antiport) | (R)-carnitine [periplasm] + hydron [periplasm] <=> (R)-carnitine [cytosol] + hydron [cytosol] | several | - | NDEOHFAL_04254 | -
D-carnitine outward transport (H+ antiport) | (S)-carnitine [periplasm] + hydron [periplasm] <=> (S)-carnitine [cytosol] + hydron [cytosol] | several | - | NDEOHFAL_04254 | -
L-carnitine/D-carnitine antiporter (periplasm) | (S)-carnitine [cytosol] + (R)-carnitine [periplasm] => (S)-carnitine [periplasm] + (R)-carnitine [cytosol] | several | - | NDEOHFAL_00041 | -
D-carnitine transport via ABC system (periplasm) | ATP(4-) [cytosol] + (S)-carnitine [periplasm] + water [cytosol] => ADP(3-) [cytosol] + (S)-carnitine [cytosol] + hydron [cytosol] + hydrogenphosphate [cytosol] | several | - | NDEOHFAL_02774 and NDEOHFAL_02772 and NDEOHFAL_02773 | -
cronobetaine outward transport (H+ antiport) | (E)-4-(trimethylammonio)but-2-enoate [periplasm] + hydron [periplasm] <=> (E)-4-(trimethylammonio)but-2-enoate [cytosol] + hydron [cytosol] | several | - | NDEOHFAL_04254 | -
phenylacetaldehyde reversible transport via proton symport (periplasm) | hydron [periplasm] + phenylacetaldehyde [periplasm] <=> hydron [cytosol] + phenylacetaldehyde [cytosol] | several | - | - | -
L-lactate reversible transport via proton symport (periplasm) | hydron [periplasm] + (S)-lactate [periplasm] <=> hydron [cytosol] + (S)-lactate [cytosol] | several | - | NDEOHFAL_03720 | -
Indole transport via proton symport, irreversible (periplasm) | hydron [cytosol] + 3H-indole [cytosol] => hydron [periplasm] + 3H-indole [periplasm] | several | - | NDEOHFAL_03375 and NDEOHFAL_03374 and NDEOHFAL_03153 | -
succinate transport via proton symport (2 H) (periplasm) | 2 hydron [periplasm] + succinate(2-) [periplasm] => 2 hydron [cytosol] + succinate(2-) [cytosol] | several | - | NDEOHFAL_03639 or NDEOHFAL_00009 | -
L-proline reversible transport via proton symport (periplasm) | hydron [periplasm] + L-proline [periplasm] <=> hydron [cytosol] + L-proline [cytosol] | several | - | NDEOHFAL_04254 or NDEOHFAL_00432 | -
D-fructuronate transport via proton symport, reversible (periplasm) | D-fructofuranuronate [periplasm] + hydron [periplasm] <=> D-fructofuranuronate [cytosol] + hydron [cytosol] | several | - | NDEOHFAL_04472 | -
D-glycerate transport via proton symport, reversible (periplasm) | D-glycerate [periplasm] + hydron [periplasm] <=> D-glycerate [cytosol] + hydron [cytosol] | several | - | NDEOHFAL_03236 or NDEOHFAL_02897 | -
L-glutamate transport via proton symport, reversible (periplasm) | L-glutamate(1-) [periplasm] + hydron [periplasm] <=> L-glutamate(1-) [cytosol] + hydron [cytosol] | several | - | NDEOHFAL_04218 | -
4-aminobutyrate/glutamate antiport (periplasm) | gamma-aminobutyric acid [cytosol] + L-glutamate(1-) [periplasm] <=> gamma-aminobutyric acid [periplasm] + L-glutamate(1-) [cytosol] | several | - | NDEOHFAL_01582 | -
4-aminobutyrate transport in via proton symport (periplasm) | gamma-aminobutyric acid [periplasm] + hydron [periplasm] => gamma-aminobutyric acid [cytosol] + hydron [cytosol] | several | - | NDEOHFAL_02758 | -
3-hydroxycinnamic acid transport via proton symport, reversible (periplasm) | trans-3-coumarate [periplasm] + hydron [periplasm] <=> trans-3-coumarate [cytosol] + hydron [cytosol] | several | - | NDEOHFAL_00387 | -
L-histidine reversible transport via proton symport (periplasm) | hydron [periplasm] + L-histidine zwitterion [periplasm] <=> hydron [cytosol] + L-histidine zwitterion [cytosol] | several | - | NDEOHFAL_00109 | -
D-galacturonate transport via proton symport, reversible (periplasm) | aldehydo-D-galacturonate [periplasm] + hydron [periplasm] <=> aldehydo-D-galacturonate [cytosol] + hydron [cytosol] | several | - | NDEOHFAL_03207 | -
D-gluconate transport via proton symport, reversible (periplasm) | D-gluconate [periplasm] + hydron [periplasm] <=> D-gluconate [cytosol] + hydron [cytosol] | several | - | NDEOHFAL_04472 or NDEOHFAL_03544 or NDEOHFAL_03525 | -
D-glucarate transport via proton symport, reversible (periplasm) | D-glucarate(2-) [periplasm] + hydron [periplasm] <=> D-glucarate(2-) [cytosol] + hydron [cytosol] | several | - | NDEOHFAL_03236 or NDEOHFAL_02897 | -
3-phenylpropionate transport via proton symport, reversible (periplasm) | hydron [periplasm] + 3-phenylpropionate [periplasm] <=> hydron [cytosol] + 3-phenylpropionate [cytosol] | several | - | NDEOHFAL_02622 | -
D-glucuronate transport via proton symport, reversible (periplasm) | D-glucopyranuronate [periplasm] + hydron [periplasm] <=> D-glucopyranuronate [cytosol] + hydron [cytosol] | several | - | NDEOHFAL_04044 or NDEOHFAL_03207 | -
glycolate transport via proton symport, reversible (periplasm) | glycolate [periplasm] + hydron [periplasm] <=> glycolate [cytosol] + hydron [cytosol] | several | - | NDEOHFAL_03720 | -
3-(3-hydroxyphenyl)propionate transport via proton symport, reversible (periplasm) | 3-(3-hydroxyphenyl)propanoate [periplasm] + hydron [periplasm] <=> 3-(3-hydroxyphenyl)propanoate [cytosol] + hydron [cytosol] | several | - | NDEOHFAL_00387 | -
hexanoate transport via proton symport, reversible (periplasm) | hydron [periplasm] + hexanoate [periplasm] <=> hydron [cytosol] + hexanoate [cytosol] | several | - | NDEOHFAL_02312 | -
D-lactate transport via proton symport (periplasm) | hydron [periplasm] + (R)-lactate [periplasm] <=> hydron [cytosol] + (R)-lactate [cytosol] | several | - | NDEOHFAL_03720 | -
L-phenylalanine reversible transport via proton symport (periplasm) | hydron [periplasm] + L-phenylalanine zwitterion [periplasm] <=> hydron [cytosol] + L-phenylalanine zwitterion [cytosol] | several | - | NDEOHFAL_00574 or NDEOHFAL_00109 | -
5-Methylthio-D-ribose transport via proton symport (periplasm) | S-methyl-5-thio-D-ribofuranose [cytosol] + hydron [cytosol] => S-methyl-5-thio-D-ribofuranose [periplasm] + hydron [periplasm] | several | - | - | -
thymidine transport in via proton symport (periplasm) | hydron [periplasm] + thymidine [periplasm] => hydron [cytosol] + thymidine [cytosol] | several | - | NDEOHFAL_03097 or NDEOHFAL_02482 | -
3-hydroxypropionate transport via proton symport (periplasm) | 3-hydroxypropionate [cytosol] + hydron [cytosol] => 3-hydroxypropionate [periplasm] + hydron [periplasm] | several | - | - | -
D-xylose transport in via proton symport (periplasm) | hydron [periplasm] + D-xylopyranose [periplasm] => hydron [cytosol] + D-xylopyranose [cytosol] | several | - | NDEOHFAL_04165 | -
p-aminobenzoyl glutamate:H+ symporter | N-(4-aminobenzoyl)-L-glutamate [periplasm] + hydron [periplasm] <=> N-(4-aminobenzoyl)-L-glutamate [cytosol] + hydron [cytosol] | several | - | NDEOHFAL_01451 | -
L-fucose transport via proton symport (periplasm) | alpha-L-fucose [periplasm] + hydron [periplasm] <=> alpha-L-fucose [cytosol] + hydron [cytosol] | several | - | GAP | -
L-idonate transport via proton symport, reversible (periplasm) | hydron [periplasm] + L-idonate [periplasm] <=> hydron [cytosol] + L-idonate [cytosol] | several | 3.6.3 | GAP | -
5-Dehydro-D-gluconate transport via proton symport, reversible (periplasm) | 5-dehydro-D-gluconate [periplasm] + hydron [periplasm] <=> 5-dehydro-D-gluconate [cytosol] + hydron [cytosol] | several | - | GAP | -
uridine transport in via proton symport (periplasm) | hydron [periplasm] + uridine [periplasm] => hydron [cytosol] + uridine [cytosol] | several | - | NDEOHFAL_02494 | -
L-xylulose transport in via proton symport (periplasm) | hydron [periplasm] + L-xylulose [periplasm] => hydron [cytosol] + L-xylulose [cytosol] | several | - | NDEOHFAL_03692 and NDEOHFAL_03693 and NDEOHFAL_03694 | -
N-acetylneuraminate proton symport (periplasm) | N-acetyl-beta-neuraminate [periplasm] + hydron [periplasm] => N-acetyl-beta-neuraminate [cytosol] + hydron [cytosol] | several | - | NDEOHFAL_03333 | -
adenosine transport in via proton symport (periplasm) | adenosine [periplasm] + hydron [periplasm] => adenosine [cytosol] + hydron [cytosol] | several | - | NDEOHFAL_03097 or NDEOHFAL_02482 | -
L-aspartate transport in via proton symport (periplasm) | L-aspartate(1-) [periplasm] + hydron [periplasm] => L-aspartate(1-) [cytosol] + hydron [cytosol] | several | - | NDEOHFAL_04218 | -
succinate:aspartate antiporter (periplasm) | L-aspartate(1-) [periplasm] + succinate(2-) [cytosol] <=> L-aspartate(1-) [cytosol] + succinate(2-) [periplasm] | several | - | NDEOHFAL_04283 or NDEOHFAL_04267 or NDEOHFAL_00640 | -
L-aspartate uptake via facillitated diffusion | L-aspartate(1-) [periplasm] <=> L-aspartate(1-) [cytosol] | several | - | NDEOHFAL_01310 | -
succinate:fumarate antiporter (periplasm) | fumarate(2-) [periplasm] + succinate(2-) [cytosol] <=> fumarate(2-) [cytosol] + succinate(2-) [periplasm] | several | - | NDEOHFAL_04267 or NDEOHFAL_00640 or NDEOHFAL_04283 | -
fumarate transport via diffusion in (periplasm) | fumarate(2-) [periplasm] <=> fumarate(2-) [cytosol] | several | - | NDEOHFAL_01310 | -
Tartrate/succinate antiporter (periplasm) | succinate(2-) [cytosol] + L-tartrate(2-) [periplasm] <=> succinate(2-) [periplasm] + L-tartrate(2-) [cytosol] | several | - | NDEOHFAL_03179 | -
Succintate transport via proton symport (3 H) (periplasm) | 3 hydron [periplasm] + succinate(2-) [periplasm] => 3 hydron [cytosol] + succinate(2-) [cytosol] | several | - | NDEOHFAL_04267 or NDEOHFAL_04283 | -
Citrate transport via succinate antiport (periplasm) | citrate(3-) [periplasm] + succinate(2-) [cytosol] => citrate(3-) [cytosol] + succinate(2-) [periplasm] | several | - | NDEOHFAL_00631 | -
citrate transport out via proton antiport (periplasm) | citrate(3-) [cytosol] + hydron [periplasm] => citrate(3-) [periplasm] + hydron [cytosol] | several | - | - | -
succinate:malate antiporter (periplasm) | (S)-malate(2-) [periplasm] + succinate(2-) [cytosol] <=> (S)-malate(2-) [cytosol] + succinate(2-) [periplasm] | several | - | NDEOHFAL_04283 or NDEOHFAL_04267 or NDEOHFAL_00640 | -
L-malate transport out via proton antiport (periplasm) | hydron [periplasm] + (S)-malate(2-) [cytosol] => hydron [cytosol] + (S)-malate(2-) [periplasm] | several | - | - | -
Malate transport via proton symport (2 H) (periplasm) | 2 hydron [periplasm] + (S)-malate(2-) [periplasm] => 2 hydron [cytosol] + (S)-malate(2-) [cytosol] | several | - | NDEOHFAL_03639 | -
Malate transport via proton symport (3 H) (periplasm) | 3 hydron [periplasm] + (S)-malate(2-) [periplasm] => 3 hydron [cytosol] + (S)-malate(2-) [cytosol] | several | - | NDEOHFAL_04267 or NDEOHFAL_04283 | -
succinate:D-tartrate antiporter (periplasm) | succinate(2-) [cytosol] + D-tartrate(2-) [periplasm] <=> succinate(2-) [periplasm] + D-tartrate(2-) [cytosol] | several | - | NDEOHFAL_04267 | -
succinate transport via diffusion in (periplasm) | succinate(2-) [periplasm] <=> succinate(2-) [cytosol] | several | - | NDEOHFAL_01310 | -
Aspartate transport via proton symport (2 H) (periplasm) | L-aspartate(1-) [periplasm] + 2 hydron [periplasm] => L-aspartate(1-) [cytosol] + 2 hydron [cytosol] | several | - | NDEOHFAL_03639 | -
L-asparate transport via proton symport (3 H) (periplasm) | L-aspartate(1-) [periplasm] + 3 hydron [periplasm] => L-aspartate(1-) [cytosol] + 3 hydron [cytosol] | several | - | NDEOHFAL_04283 or NDEOHFAL_04267 | -
deoxyguanosine transport in via proton symport (periplasm) | 2'-deoxyguanosine [periplasm] + hydron [periplasm] => 2'-deoxyguanosine [cytosol] + hydron [cytosol] | several | - | NDEOHFAL_03097 | -
deoxyinosine transport in via proton symport (periplasm) | 2'-deoxyinosine [periplasm] + hydron [periplasm] => 2'-deoxyinosine [cytosol] + hydron [cytosol] | several | - | NDEOHFAL_03097 | -
deoxyuridine transport in via proton symport (periplasm) | 2'-deoxyuridine [periplasm] + hydron [periplasm] => 2'-deoxyuridine [cytosol] + hydron [cytosol] | several | - | NDEOHFAL_02482 or NDEOHFAL_03097 | -
D-galactose transport in via proton symport (periplasm) | alpha-D-galactose [periplasm] + hydron [periplasm] => alpha-D-galactose [cytosol] + hydron [cytosol] | several | - | NDEOHFAL_03076 | -
Fumarate transport via proton symport (2 H) (periplasm) | fumarate(2-) [periplasm] + 2 hydron [periplasm] => fumarate(2-) [cytosol] + 2 hydron [cytosol] | several | - | NDEOHFAL_03639 | -
Fumarate transport via proton symport (3 H) (periplasm) | fumarate(2-) [periplasm] + 3 hydron [periplasm] => fumarate(2-) [cytosol] + 3 hydron [cytosol] | several | - | NDEOHFAL_04283 or NDEOHFAL_04267 or NDEOHFAL_00640 | -
cytosine transport in via proton symport (periplasm) | cytosine [periplasm] + hydron [periplasm] => cytosine [cytosol] + hydron [cytosol] | several | - | NDEOHFAL_00370 | -
Cyanate transport via proton symport (periplasm) | cyanate [periplasm] + hydron [periplasm] => cyanate [cytosol] + hydron [cytosol] | several | - | NDEOHFAL_00375 | -
cytidine transport in via proton symport (periplasm) | cytidine [periplasm] + hydron [periplasm] => cytidine [cytosol] + hydron [cytosol] | several | - | NDEOHFAL_02482 or NDEOHFAL_03097 | -
deoxyadenosine transport in via proton symport (periplasm) | 2'-deoxyadenosine [periplasm] + hydron [periplasm] => 2'-deoxyadenosine [cytosol] + hydron [cytosol] | several | - | NDEOHFAL_02482 or NDEOHFAL_03097 | -
deoxycytidine transport in via proton symport (periplasm) | 2'-deoxycytidine [periplasm] + hydron [periplasm] => 2'-deoxycytidine [cytosol] + hydron [cytosol] | several | - | NDEOHFAL_02482 or NDEOHFAL_03097 | -
Lysine/Cadaverine antiporter (periplasm) | cadaverine(2+) [cytosol] + hydron [periplasm] + L-lysinium(1+) [periplasm] => cadaverine(2+) [periplasm] + hydron [cytosol] + L-lysinium(1+) [cytosol] | several | - | NDEOHFAL_04277 | -
L-lysine transport out via proton antiport (cytoplasm to periplasm) | hydron [periplasm] + L-lysinium(1+) [cytosol] => hydron [cytosol] + L-lysinium(1+) [periplasm] | several | - | NDEOHFAL_03059 or NDEOHFAL_00894 | -
L-lysine transport via ABC system (periplasm) | ATP(4-) [cytosol] + water [cytosol] + L-lysinium(1+) [periplasm] => ADP(3-) [cytosol] + hydron [cytosol] + L-lysinium(1+) [cytosol] + hydrogenphosphate [cytosol] | several | 3.6.3.21 | NDEOHFAL_02397 and NDEOHFAL_02395 and NDEOHFAL_02399 and NDEOHFAL_02396 | -
L-lysine transport in via proton symport (periplasm) | hydron [periplasm] + L-lysinium(1+) [periplasm] => hydron [cytosol] + L-lysinium(1+) [cytosol] | several | - | NDEOHFAL_02244 | -
enterochelin transport (secretion) | enterobactin [cytosol] + hydron [periplasm] => enterobactin [periplasm] + hydron [cytosol] | several | - | NDEOHFAL_00609 | -
putrescine transport in via proton symport | hydron [periplasm] + 1,4-butanediammonium [periplasm] => hydron [cytosol] + 1,4-butanediammonium [cytosol] | several | - | NDEOHFAL_00706 or NDEOHFAL_01410 or NDEOHFAL_02119 | -
putrescine/ornithine antiporter (periplasm) | L-ornithinium(1+) [cytosol] + 1,4-butanediammonium [periplasm] <=> L-ornithinium(1+) [periplasm] + 1,4-butanediammonium [cytosol] | several | - | NDEOHFAL_00706 | -
ornithine transport via ABC system (periplasm) | ATP(4-) [cytosol] + water [cytosol] + L-ornithinium(1+) [periplasm] => ADP(3-) [cytosol] + hydron [cytosol] + L-ornithinium(1+) [cytosol] + hydrogenphosphate [cytosol] | several | 3.6.3.21 | NDEOHFAL_02396 and NDEOHFAL_02397 and NDEOHFAL_02395 and NDEOHFAL_02399 | -
arginine/ornithine antiporter (periplasm) | L-argininium(1+) [periplasm] + L-ornithinium(1+) [cytosol] <=> L-argininium(1+) [cytosol] + L-ornithinium(1+) [periplasm] | several | - | NDEOHFAL_01659 | -
Arginine/agmatine antiport (periplasm) | agmatinium(2+) [cytosol] + L-argininium(1+) [periplasm] <=> agmatinium(2+) [periplasm] + L-argininium(1+) [cytosol] | several | - | NDEOHFAL_04259 | -
L-arginine transport out via proton antiport (cytoplasm to periplasm) | L-argininium(1+) [cytosol] + hydron [periplasm] => L-argininium(1+) [periplasm] + hydron [cytosol] | several | - | NDEOHFAL_03059 | -
L-arginine transport via ABC system (periplasm) | L-argininium(1+) [periplasm] + ATP(4-) [cytosol] + water [cytosol] => ADP(3-) [cytosol] + L-argininium(1+) [cytosol] + hydron [cytosol] + hydrogenphosphate [cytosol] | several | 3.6.3.21 | (NDEOHFAL_02397 and NDEOHFAL_02395 and NDEOHFAL_02399 and NDEOHFAL_02396) or (NDEOHFAL_00884 and NDEOHFAL_00880 and NDEOHFAL_00883 and NDEOHFAL_00882 and NDEOHFAL_00881) | -
Lipoate transport via proton symport (periplasm) | hydron [periplasm] + (R)-lipoic acid [periplasm] => hydron [cytosol] + (R)-lipoic acid [cytosol] | several | - | - | -
shikimate transport in via proton symport (periplasm) | hydron [periplasm] + shikimate [periplasm] => hydron [cytosol] + shikimate [cytosol] | several | - | NDEOHFAL_02064 | -
melibiose transport in via symport (periplasm) | hydron [periplasm] + melibiose [periplasm] => hydron [cytosol] + melibiose [cytosol] | several | - | NDEOHFAL_04264 or NDEOHFAL_00377 | -
melibiose transport in via antiport (periplasm) | hydron [periplasm] + melibiose [cytosol] => hydron [cytosol] + melibiose [periplasm] | several | - | NDEOHFAL_01617 | -
L-rhamnose transport via proton symport (periplasm) | hydron [periplasm] + L-rhamnopyranose [periplasm] => hydron [cytosol] + L-rhamnopyranose [cytosol] | several | - | NDEOHFAL_04042 | -
inosine transport in via proton symport (periplasm) | hydron [periplasm] + inosine [periplasm] => hydron [cytosol] + inosine [cytosol] | several | - | NDEOHFAL_03097 or NDEOHFAL_02494 or NDEOHFAL_02482 | -
inosine transport out via proton antiport (perisplasm) | hydron [periplasm] + inosine [cytosol] => hydron [cytosol] + inosine [periplasm] | several | - | NDEOHFAL_03795 | -
L-Lyxose transport via proton symport (periplasm) | hydron [periplasm] + L-lyxopyranose [periplasm] => hydron [cytosol] + L-lyxopyranose [cytosol] | several | - | NDEOHFAL_04042 | -
S-methylmethionine permease (periplasm) | hydron [periplasm] + S-methyl-L-methionine [periplasm] => hydron [cytosol] + S-methyl-L-methionine [cytosol] | several | - | NDEOHFAL_04738 | -
Lactose transport via proton aniport (periplasm) | hydron [periplasm] + lactose [cytosol] => hydron [cytosol] + lactose [periplasm] | several | - | NDEOHFAL_01617 or NDEOHFAL_02258 or NDEOHFAL_00071 | -
Lactose transport via proton symport (periplasm) | hydron [periplasm] + lactose [periplasm] => hydron [cytosol] + lactose [cytosol] | several | - | NDEOHFAL_00377 | -
D-glucose transport in via proton symport (periplasm) | D-glucopyranose [periplasm] + hydron [periplasm] => D-glucopyranose [cytosol] + hydron [cytosol] | several | - | NDEOHFAL_03076 | -
xanthine transport in via proton symport (periplasm) | hydron [periplasm] + 7H-xanthine [periplasm] => hydron [cytosol] + 7H-xanthine [cytosol] | several | - | NDEOHFAL_03020 or NDEOHFAL_03774 or NDEOHFAL_03025 | -
xanthine reversible transport (periplasm) | 7H-xanthine [periplasm] <=> 7H-xanthine [cytosol] | several | - | - | -
guanine transport in via proton symport (periplasm) | guanine [periplasm] + hydron [periplasm] => guanine [cytosol] + hydron [cytosol] | several | - | NDEOHFAL_03774 | -
Guanine transport via diffusion (periplasm) | guanine [periplasm] <=> guanine [cytosol] | several | - | NDEOHFAL_03022 or NDEOHFAL_04205 | -
formate transport via proton symport (uptake only, periplasm) | formate [periplasm] + hydron [periplasm] => formate [cytosol] + hydron [cytosol] | several | - | NDEOHFAL_00924 or NDEOHFAL_02574 | -
formate transport via diffusion (cytoplasm to periplasm) | formate [cytosol] => formate [periplasm] | several | - | NDEOHFAL_00924 or NDEOHFAL_02574 | -
manganese (Mn+2) transport in via proton symport (periplasm) | hydron [periplasm] + manganese(2+) [periplasm] => hydron [cytosol] + manganese(2+) [cytosol] | several | - | NDEOHFAL_02481 | -
L-homoserineserine efflux via proton symport | hydron [periplasm] + L-homoserine [cytosol] => hydron [cytosol] + L-homoserine [periplasm] | several | - | NDEOHFAL_00833 or NDEOHFAL_03958 | -
uracil transport in via proton symport (periplasm) | hydron [periplasm] + uracil [periplasm] => hydron [cytosol] + uracil [cytosol] | several | - | NDEOHFAL_02579 or NDEOHFAL_01026 | -
uracil export via facillitated diffusion (periplasm) | uracil [cytosol] => uracil [periplasm] | several | - | - | -
guanosine transport in via proton symport (periplasm) | guanosine [periplasm] + hydron [periplasm] => guanosine [cytosol] + hydron [cytosol] | several | - | NDEOHFAL_03097 | -
guanosine transport out via proton antiport (periplasm) | guanosine [cytosol] + hydron [periplasm] => guanosine [periplasm] + hydron [cytosol] | several | - | NDEOHFAL_03795 | -
Glycine betaine transport via proton symport (periplasm) | glycine betaine [periplasm] + hydron [periplasm] => glycine betaine [cytosol] + hydron [cytosol] | several | - | NDEOHFAL_01862 or NDEOHFAL_04254 | -
Glycine betaine transport via proton antiport (periplasm) | glycine betaine [cytosol] + hydron [periplasm] => glycine betaine [periplasm] + hydron [cytosol] | several | - | GAP | -
Glycine betaine transport via ABC system (periplasm) | ATP(4-) [cytosol] + glycine betaine [periplasm] + water [cytosol] => ADP(3-) [cytosol] + glycine betaine [cytosol] + hydron [cytosol] + hydrogenphosphate [cytosol] | several | - | (NDEOHFAL_02220 and NDEOHFAL_02218 and NDEOHFAL_02219 and NDEOHFAL_02217) or (NDEOHFAL_02772 and NDEOHFAL_02774 and NDEOHFAL_02773) | -
D-galactonate transport via proton symport (periplasm) | D-galactonate [periplasm] + hydron [periplasm] => D-galactonate [cytosol] + hydron [cytosol] | several | - | NDEOHFAL_03825 | -
D-serine transport in via proton symport (periplasm) | hydron [periplasm] + D-serine [periplasm] => hydron [cytosol] + D-serine [cytosol] | several | - | NDEOHFAL_04365 | -
L-threonine efflux transport via proton antiport (periplasm) | hydron [periplasm] + L-threonine zwitterion [cytosol] => hydron [cytosol] + L-threonine zwitterion [periplasm] | several | - | NDEOHFAL_00833 or NDEOHFAL_03957 | -
L-threonine transport via ABC system (periplasm) | ATP(4-) [cytosol] + water [cytosol] + L-threonine zwitterion [periplasm] => ADP(3-) [cytosol] + hydron [cytosol] + hydrogenphosphate [cytosol] + L-threonine zwitterion [cytosol] | several | - | NDEOHFAL_03564 and NDEOHFAL_03563 and NDEOHFAL_03568 and NDEOHFAL_03565 and NDEOHFAL_03562 | -
L-threonine  via sodium symport (periplasm) | sodium(1+) [periplasm] + L-threonine zwitterion [periplasm] => sodium(1+) [cytosol] + L-threonine zwitterion [cytosol] | several | - | NDEOHFAL_03203 | -
L-threonine reversible transport via proton symport (periplasm) | hydron [periplasm] + L-threonine zwitterion [periplasm] => hydron [cytosol] + L-threonine zwitterion [cytosol] | several | - | NDEOHFAL_03228 | -
Orotate transport via proton symport (2 H) (periplasm) | 2 hydron [periplasm] + orotate [periplasm] => 2 hydron [cytosol] + orotate [cytosol] | several | - | NDEOHFAL_03639 | -
D-Malate transport via proton symport (2 H) (periplasm) | 2 hydron [periplasm] + (R)-malate(2-) [periplasm] => 2 hydron [cytosol] + (R)-malate(2-) [cytosol] | several | - | NDEOHFAL_03639 | -
L-phenylalanine transport out (periplasm) | L-phenylalanine zwitterion [cytosol] => L-phenylalanine zwitterion [periplasm] | several | - | NDEOHFAL_01562 | -
L-tyrosine transport out (periplasm) | L-tyrosine [cytosol] => L-tyrosine [periplasm] | several | - | NDEOHFAL_01562 | -
L-tryptophan transport out (periplasm) | L-tryptophan zwitterion [cytosol] => L-tryptophan zwitterion [periplasm] | several | - | NDEOHFAL_01562 | -
taurine transport via ABC system (periplasm) | ATP(4-) [cytosol] + water [cytosol] + taurine [periplasm] => ADP(3-) [cytosol] + hydron [cytosol] + hydrogenphosphate [cytosol] + taurine [cytosol] | several | 3.6.3.36 | NDEOHFAL_00395 and NDEOHFAL_00397 and NDEOHFAL_00396 | -
NMN transport via NMN glycohydrolase (periplasm) | water [cytosol] + NMN(-) [periplasm] => hydron [cytosol] + nicotinamide [cytosol] + D-ribofuranose 5-phosphate(2-) [cytosol] | several | 3.2.2.14 | - | -
thiamine transport via ABC system (periplasm) | ATP(4-) [cytosol] + water [cytosol] + thiamine(1+) [periplasm] => ADP(3-) [cytosol] + hydron [cytosol] + hydrogenphosphate [cytosol] + thiamine(1+) [cytosol] | several | - | NDEOHFAL_00066 and NDEOHFAL_00068 and NDEOHFAL_00067 | -
trehalose transport via PEP:Pyr PTS (periplasm) | phosphonatoenolpyruvate [cytosol] + alpha,alpha-trehalose [periplasm] => pyruvate [cytosol] + alpha,alpha-trehalose 6-phosphate(2-) [cytosol] | several | 2.7.1.69 | NDEOHFAL_02506 and NDEOHFAL_04395 and NDEOHFAL_02505 and NDEOHFAL_02504 | -
D-xylose transport via ABC system (periplasm) | ATP(4-) [cytosol] + water [cytosol] + D-xylopyranose [periplasm] => ADP(3-) [cytosol] + hydron [cytosol] + hydrogenphosphate [cytosol] + D-xylopyranose [cytosol] | several | - | NDEOHFAL_03683 and NDEOHFAL_03681 and NDEOHFAL_03682 | -
Cob(1)alamin transport via ABC system (periplasm) | ATP(4-) [cytosol] + cob(I)alamin(1-) [periplasm] + water [cytosol] => ADP(3-) [cytosol] + cob(I)alamin(1-) [cytosol] + hydron [cytosol] + hydrogenphosphate [cytosol] | several | 3.6.3.33 | NDEOHFAL_01766 and NDEOHFAL_00155 and NDEOHFAL_01768 | -
N-Acetyl-D-glucosamine transport via PEP:Pyr PTS  (periplasm) | N-acetyl-D-glucosamine [periplasm] + phosphonatoenolpyruvate [cytosol] => N-acetyl-D-glucosamine 6-phosphate(2-) [cytosol] + pyruvate [cytosol] | several | - | (NDEOHFAL_02505 and NDEOHFAL_02506 and NDEOHFAL_02504 and NDEOHFAL_01119) or (NDEOHFAL_02504 and NDEOHFAL_02505 and NDEOHFAL_00693) | -
N-acetyl-D-mannosamine transport via PTS  (periplasm) | N-acetyl-D-mannosamine [periplasm] + phosphonatoenolpyruvate [cytosol] => N-acetyl-D-mannopyranosamine 6-phosphate(2-) [cytosol] + pyruvate [cytosol] | several | - | NDEOHFAL_02504 and NDEOHFAL_01880 and NDEOHFAL_02505 and NDEOHFAL_01879 and NDEOHFAL_01881 | -
M-diaminopimelic acid ABC transport (periplasm) | meso-2,6-diaminopimelic acid dizwitterion [periplasm] + ATP(4-) [cytosol] + water [cytosol] => meso-2,6-diaminopimelic acid dizwitterion [cytosol] + ADP(3-) [cytosol] + hydron [cytosol] + hydrogenphosphate [cytosol] | several | - | - | -
Na+/Acetate symport (periplasm) | acetate [periplasm] + sodium(1+) [periplasm] => acetate [cytosol] + sodium(1+) [cytosol] | several | - | NDEOHFAL_04208 | -
Dihydroxyacetone transport via facilitated diffusion (periplasm) | dihydroxyacetone [periplasm] <=> dihydroxyacetone [cytosol] | several | - | - | -
D-allose transport via ABC system (periplasm) | aldehydo-D-allose [periplasm] + ATP(4-) [cytosol] + water [cytosol] => ADP(3-) [cytosol] + aldehydo-D-allose [cytosol] + hydron [cytosol] + hydrogenphosphate [cytosol] | several | - | NDEOHFAL_04230 and NDEOHFAL_04231 and NDEOHFAL_04229 | -
L-aspartate transport via ABC system (periplasm) | L-aspartate(1-) [periplasm] + ATP(4-) [cytosol] + water [cytosol] => ADP(3-) [cytosol] + L-aspartate(1-) [cytosol] + hydron [cytosol] + hydrogenphosphate [cytosol] | several | 3.6.3.21 | NDEOHFAL_00673 and NDEOHFAL_00671 and NDEOHFAL_00674 and NDEOHFAL_00672 | -
Hypoxanthine transport (periplasm) | hypoxanthine [periplasm] <=> hypoxanthine [cytosol] | several | - | NDEOHFAL_04205 or NDEOHFAL_03022 | -
Nicotinic acid uptake (periplasm) | nicotinate [periplasm] => nicotinate [cytosol] | several | - | - | -
Carnitine/butyrobetaine antiporter (periplasm) | (R)-carnitine [periplasm] + 4-(trimethylammonio)butanoate [cytosol] => (R)-carnitine [cytosol] + 4-(trimethylammonio)butanoate [periplasm] | several | - | NDEOHFAL_00041 | -
D-fructose transport via PEP:Pyr PTS (periplasm) | beta-D-fructofuranose [periplasm] + phosphonatoenolpyruvate [cytosol] => beta-D-fructofuranose 1-phosphate(2-) [cytosol] + pyruvate [cytosol] | several | - | NDEOHFAL_02504 and NDEOHFAL_02255 and NDEOHFAL_02257 and NDEOHFAL_02505 | -
D-sorbitol transport via PEP:Pyr PTS (periplasm) | phosphonatoenolpyruvate [cytosol] + D-glucitol [periplasm] => pyruvate [cytosol] + D-glucitol 6-phosphate(2-) [cytosol] | several | - | NDEOHFAL_02505 and NDEOHFAL_02799 and NDEOHFAL_02798 and NDEOHFAL_02797 and NDEOHFAL_02504 | -
butanesulfonate transport via ABC system (periplasm) | ATP(4-) [cytosol] + butane-1-sulfonate [periplasm] + water [cytosol] => ADP(3-) [cytosol] + butane-1-sulfonate [cytosol] + hydron [cytosol] + hydrogenphosphate [cytosol] | several | - | (NDEOHFAL_00955 and NDEOHFAL_00954 and NDEOHFAL_00957) or (NDEOHFAL_00396 and NDEOHFAL_00395 and NDEOHFAL_00397) | -
ethanesulfonate transport via ABC system (periplasm) | ATP(4-) [cytosol] + ethanesulfonate [periplasm] + water [cytosol] => ADP(3-) [cytosol] + ethanesulfonate [cytosol] + hydron [cytosol] + hydrogenphosphate [cytosol] | several | - | NDEOHFAL_00955 and NDEOHFAL_00954 and NDEOHFAL_00957 | -
sulfoacetate transport via ABC system (periplasm) | ATP(4-) [cytosol] + water [cytosol] + sulfonatoacetate [periplasm] => ADP(3-) [cytosol] + hydron [cytosol] + hydrogenphosphate [cytosol] + sulfonatoacetate [cytosol] | several | - | NDEOHFAL_00955 and NDEOHFAL_00954 and NDEOHFAL_00957 | -
protoheme transport via ABC system (periplasm) | ATP(4-) [cytosol] + water [cytosol] + ferroheme b(2-) [cytosol] => ADP(3-) [cytosol] + hydron [cytosol] + ferroheme b(2-) [periplasm] + hydrogenphosphate [cytosol] | several | 3.6.3.41 | NDEOHFAL_02285 and NDEOHFAL_02286 and NDEOHFAL_02284 and NDEOHFAL_02287 and NDEOHFAL_02288 | -
L-methionine S-oxide transport via ABC system (periplasm) | ATP(4-) [cytosol] + water [cytosol] + L-methionine (S)-S-oxide [periplasm] => ADP(3-) [cytosol] + hydron [cytosol] + L-methionine (S)-S-oxide [cytosol] + hydrogenphosphate [cytosol] | several | - | - | -
isethionate transport via ABC system (periplasm) | ATP(4-) [cytosol] + water [cytosol] + isethionate [periplasm] => ADP(3-) [cytosol] + hydron [cytosol] + isethionate [cytosol] + hydrogenphosphate [cytosol] | several | - | (NDEOHFAL_00395 and NDEOHFAL_00396 and NDEOHFAL_00397) or (NDEOHFAL_00954 and NDEOHFAL_00955 and NDEOHFAL_00957) | -
Na+/myo-inositol symporter (periplasm) | myo-inositol [periplasm] + sodium(1+) [periplasm] => myo-inositol [cytosol] + sodium(1+) [cytosol] | several | - | NDEOHFAL_03813 | -

Subsystem: Transport, Inner Membrane